AGORA2 Escherichia coli PA10: Citric acid cycle
Organism: Escherichia coli PA10
25 reactions and 32 genes.

1. aconitase (half-reaction A, Citrate hydro-lyase), EC 4.2.1.3
   Citrate <-> cis-Aconitate + H2O  (cytosol)
   Genes: ECPA10_RS00975 or (ECPA10_RS10300 and ECPA10_RS10300)
   MetaNetX MNXR443

2. aconitase (half-reaction B, Isocitrate hydro-lyase), EC 4.2.1.3
   cis-Aconitate + H2O <-> Isocitrate  (cytosol)
   Genes: ECPA10_RS00975 or (ECPA10_RS10300 and ECPA10_RS10300)
   MetaNetX MNXR30609

3. isocitrate dehydrogenase NAD irreversible
   Isocitrate + NAD+ -> 2-Oxoglutarate + CO2 + NADH  (cytosol)

4. 2-oxoglutarate dehydrogenase, EC 1.2.4.2
   2-Oxoglutarate + H+ + Thiamine diphosphate -> 3-Carboxy-1-hydroxypropyl-ThPP + CO2  (cytosol)
   Genes: 1005494.3.173_13.peg or 1005494.3.870_11.peg or 1005494.3.871_12.peg
   MetaNetX MNXR70375

5. 3-Carboxy-1-hydroxypropyl-ThPP:lipoamide, EC 1.2.4.2
   3-Carboxy-1-hydroxypropyl-ThPP + lipoamide <-> S-Succinyldihydrolipoamide + Thiamine diphosphate  (cytosol)
   Genes: 1005494.3.173_13.peg or 1005494.3.870_11.peg or 1005494.3.871_12.peg
   MetaNetX MNXR79613

6. Isocitrate Dehydrogenase (NADP), EC 1.1.1.42
   Isocitrate + NADP+ -> 2-Oxoglutarate + CO2 + NADPH  (cytosol)
   Genes: 1005494.3.1616_7.peg

7. Isocitrate lyase, EC 4.1.3.1
   Isocitrate -> glyoxylate + Succinate  (cytosol)
   Genes: 1005494.3.5004_41.peg
   MetaNetX MNXR31733

8. succinate dehydrogenase
   FAD + Succinate -> FADH2 + Fumarate  (cytosol)

9. fumarate reductase, EC 1.3.99.1
   Fumarate + Menaquinol 8 -> Menaquinone 8 + Succinate  (cytosol)
   Genes: 1005494.3.5178_26.peg or 1005494.3.5179_24.peg
   MetaNetX MNXR26704

10. Malate dehydrogenase (menaquinone 8 as acceptor), EC 1.1.5.4
   L-malate + Menaquinone 8 -> Menaquinol 8 + Oxaloacetate  (cytosol)
   Genes: 1005494.3.3030_40.peg
   MetaNetX MNXR26688

11. Malate Dehydrogenase, EC 1.1.1.299, 1.1.1.37
   L-malate + NAD+ <-> H+ + NADH + Oxaloacetate  (cytosol)
   Genes: 1005494.3.4160_38.peg
   Rhea 21435; KEGG R00342; MetaNetX MNXR101439

12. Oxaloacetate synthase, reversible, EC 2.3.3.1, 2.3.3.3, 4.1.3.7
   Citrate + CoA + H+ <-> Acetyl-CoA + H2O + Oxaloacetate  (cytosol)
   Genes: 1005494.3.862.peg
   MetaNetX MNXR1298

13. phosphoenolpyruvate carboxykinase, EC 4.1.1.49
   ATP + Oxaloacetate -> ADP + CO2 + Phosphoenolpyruvate  (cytosol)

14. succinate dehydrogenase (irreversible) (menaquinone8)
   Menaquinone 8 + Succinate -> Fumarate + Menaquinol 8  (cytosol)
   Genes: 1005494.3.865_29.peg or 1005494.3.866_33.peg

15. fumarate reductase, EC 1.3.99.1
   2-Demethylmenaquinol 8 + Fumarate -> 2-Demethylmenaquinone 8 + Succinate  (cytosol)
   Genes: 1005494.3.5178_26.peg or 1005494.3.5179_24.peg
   MetaNetX MNXR69006

16. succinate dehydrogenase (irreversible), EC 1.3.5.2
   Ubiquinone-8 + Succinate -> Fumarate + Ubiquinol-8  (cytosol)
   Genes: 1005494.3.865_29.peg or 1005494.3.866_33.peg
   MetaNetX MNXR69008

17. fumarate reductase, EC 1.3.99.1
   Fumarate + Ubiquinol-8 -> Ubiquinone-8 + Succinate  (cytosol)

18. succinyl-CoA synthetase (ADP-forming), EC 6.2.1.5
   ATP + CoA + Succinate <-> ADP + phosphate + Succinyl-CoA  (cytosol)
   Genes: 1005494.3.872_21.peg or 1005494.3.873_20.peg
   MetaNetX MNXR4958

19. succinyl-CoA:enzyme N6-(dihydrolipoyl)lysine S-succinyltransferase, irreversible
   dihydrolipoamide + Succinyl-CoA -> S-Succinyldihydrolipoamide + CoA  (cytosol)
   Genes: 1005494.3.173_13.peg or 1005494.3.870_11.peg or 1005494.3.871_12.peg

20. Fumarase, EC 4.2.1.2
   Fumarate + H2O <-> L-malate  (cytosol)
   Genes: 1005494.3.2150_36.peg or 1005494.3.2151_34.peg or 1005494.3.5146_35.peg or 1005494.3.5164_36.peg or 1005494.3.877_37.peg
   Rhea 12463; KEGG R01082; MetaNetX MNXR99705

21. (S)-Malate:FAD oxidoreductase, irreversible
   FAD + L-malate -> FADH2 + Oxaloacetate  (cytosol)
   Genes: ECPA10_RS17100

22. Malate dehydrogenase (ubiquinone 8 as acceptor), EC 1.1.5.4
   L-malate + Ubiquinone-8 -> Oxaloacetate + Ubiquinol-8  (cytosol)
   Genes: 1005494.3.3030_40.peg
   MetaNetX MNXR69427

23. malic enzyme (NAD), EC 1.1.1.38
   L-malate + NAD+ -> CO2 + NADH + Pyruvate  (cytosol)
   Genes: ECPA10_RS11185
   MetaNetX MNXR3470

24. Citrate Lyase, EC 4.1.3.6
   Citrate -> Acetate + Oxaloacetate  (cytosol)
   Genes: ECPA10_RS04120 or ECPA10_RS04115 or ECPA10_RS04125
   Rhea 10763; KEGG R00362; MetaNetX MNXR96731

25. succinate dehyrdogenase, EC 1.3.99.1
   FADH2 + Ubiquinone-8 <-> FAD + Ubiquinol-8  (cytosol)
   Genes: ((ECPA10_RS28405 or ECPA10_RS04635) and (ECPA10_RS04640 or ECPA10_RS28400)) or ECPA10_RS04625 or ECPA10_RS04630
   MetaNetX MNXR84240

Genes: 1005494.3.173_13.peg, 1005494.3.870_11.peg, 1005494.3.871_12.peg, ECPA10_RS00975, ECPA10_RS10300, ECPA10_RS04120, ECPA10_RS04115, ECPA10_RS04125, 1005494.3.5178_26.peg, 1005494.3.5179_24.peg, 1005494.3.2150_36.peg, 1005494.3.2151_34.peg, 1005494.3.5146_35.peg, 1005494.3.5164_36.peg, 1005494.3.877_37.peg, 1005494.3.1616_7.peg, 1005494.3.5004_41.peg, ECPA10_RS17100, 1005494.3.4160_38.peg, 1005494.3.3030_40.peg, ECPA10_RS11185, 1005494.3.862.peg, ECPA10_RS28405, ECPA10_RS04635, ECPA10_RS04640, ECPA10_RS28400, ECPA10_RS04625, ECPA10_RS04630, 1005494.3.865_29.peg, 1005494.3.866_33.peg, 1005494.3.872_21.peg, 1005494.3.873_20.peg